AGORA2 Enterococcus faecalis B1696: Thiamine metabolism
Organism: Enterococcus faecalis B1696
9 reactions and 10 genes.

1. tRNA uracil 4-sulfurtransferase
   Adenylyl-[ThiS protein] + S-sulfanylcysteine-[IscS protein] + NADPH <=> AMP + HS-[IscS protein] + NADP+ + Thiocarboxy-[ThiS protein]  (cytosol)
   Genes: 1157349.3.2692_15.peg

2. thiazole phosphate synthesis
   ATP + L-cysteine + 1-deoxy-D-xylulose 5-phosphate + L-tyrosine => 4-Hydroxy-benzyl alcohol + 4-Methyl-5-(2-phosphoethyl)-thiazole + L-alanine + AMP + CO2 + H2O + H+ + Diphosphate  (cytosol)
   Genes: unknown genes and (S9G_RS15820 or S9G_RS14160)

3. thiamine-phosphate diphosphorylase, EC 2.5.1.3
   2-Methyl-4-amino-5-hydroxymethylpyrimidine diphosphate + 4-Methyl-5-(2-phosphoethyl)-thiazole + H+ => Diphosphate + Thiamin monophosphate  (cytosol)
   Genes: S9G_RS16780

4. Thiamine-phosphate diphosphorylase
   2-Methyl-4-amino-5-hydroxymethylpyrimidine diphosphate + 4-Methyl-5-[2-(phosphonooxy)ethyl]-1,3-thiazole-2-carboxylate + 2 H+ <=> CO2 + Diphosphate + Thiamin monophosphate  (cytosol)
   Genes: 1157349.3.2481_5.peg

5. Thiamin Pyrophosphokinase (Ec 2.7.6.2)
   ATP + Thiamin => AMP + H+ + Thiamine diphosphate  (cytosol)
   Genes: S9G_RS18765

6. thiaminase, EC 3.5.99.2
   H2O + Thiamin => 4-Amino-5-hydroxymethyl-2-methylpyrimidine + 4-Methyl-5-(2-hydroxyethyl)-thiazole + H+  (cytosol)
   Genes: S9G_RS16735

7. hydroxymethylpyrimidine kinase (ATP), EC 2.7.1.49
   4-Amino-5-hydroxymethyl-2-methylpyrimidine + ATP => 4-Amino-2-methyl-5-phosphomethylpyrimidine + ADP + H+  (cytosol)
   Genes: S9G_RS16775

8. phosphomethylpyrimidine kinase, EC 2.7.4.7
   4-Amino-2-methyl-5-phosphomethylpyrimidine + ATP => 2-Methyl-4-amino-5-hydroxymethylpyrimidine diphosphate + ADP  (cytosol)
   Genes: 1157349.3.2480_18.peg

9. hydroxyethylthiazole kinase, EC 2.7.1.50
   4-Methyl-5-(2-hydroxyethyl)-thiazole + ATP => 4-Methyl-5-(2-phosphoethyl)-thiazole + ADP + H+  (cytosol)
   Genes: S9G_RS16785

Genes: S9G_RS16785, S9G_RS16775, 1157349.3.2480_18.peg, 1157349.3.2692_15.peg, S9G_RS15820, S9G_RS14160, S9G_RS18765, S9G_RS16735, S9G_RS16780, 1157349.3.2481_5.peg